# Propanoate metabolism - Amycolatopsis sp. cg5
KEGG pathway amyo00640
Organism: Amycolatopsis sp. cg5
Derived from the reference map by orthology, which does not show that the pathway is active here.
Only part of this genome's gene assignments is listed here.
Class: Metabolism > Carbohydrate metabolism

Reactions
- (R)-Methylmalonyl-CoA <=> Succinyl-CoA (R00833, EC 5.4.99.2). Catalysed by methylmalonyl-CoA mutase: scpA (AB5J62_03615).
- (2S,3R)-3-Hydroxybutane-1,2,3-tricarboxylate <=> Succinate. (2S,3R)-3-Hydroxybutane-1,2,3-tricarboxylate <=> Pyruvate + Succinate (R00409, EC 4.1.3.30). Catalysed by isocitrate/methylisocitrate lyase: aceA (AB5J62_31415).
- Thiamin diphosphate + 2-Oxobutanoate => 2-(alpha-Hydroxypropyl)thiamine diphosphate. 2-Oxobutanoate + Thiamin diphosphate <=> 2-(alpha-Hydroxypropyl)thiamine diphosphate + CO2 (R10996, EC 1.2.4.4). Catalysed by 2-oxoisovalerate dehydrogenase E1 component subunit alpha: pdhA (AB5J62_29730), pdhA (AB5J62_42445).
- 2-(alpha-Hydroxypropyl)thiamine diphosphate + Enzyme N6-(lipoyl)lysine <=> Enzyme N6-(S-propyldihydrolipoyl)lysine + Thiamin diphosphate (R10997, EC 1.2.4.4). Catalysed by 2-oxoisovalerate dehydrogenase E1 component subunit alpha: pdhA.
- Enzyme N6-(dihydrolipoyl)lysine => Enzyme N6-(lipoyl)lysine. Enzyme N6-(dihydrolipoyl)lysine + NAD+ <=> Enzyme N6-(lipoyl)lysine + NADH + H+ (R07618, EC 1.8.1.4). Catalysed by dihydrolipoyl dehydrogenase: lpdA (AB5J62_08885), lpdA (AB5J62_29530).
- beta-Alanine <=> 3-Oxopropanoate. beta-Alanine + 2-Oxoglutarate <=> 3-Oxopropanoate + L-Glutamate (R00908, EC 2.6.1.19). Catalysed by 4-aminobutyrate aminotransferase / (S)-3-amino-2-methylpropionate transaminase / 5-aminovalerate transaminase: gabT (AB5J62_04965).
- Succinate <=> Succinyl-CoA. ATP + Succinate + CoA <=> ADP + Orthophosphate + Succinyl-CoA (R00405, EC 6.2.1.5). Catalysed by succinyl-CoA synthetase alpha subunit: sucD (AB5J62_02990); succinyl-CoA synthetase beta subunit: sucC (AB5J62_02995).
